176279.9 (emmamglass/Bacterial_Pathogens_GENRE_Database): D-Arginine and D-ornithine metabolism
Organism: Staphylococcus epidermidis RP62A
3 reactions and 2 genes.
The model file names no subsystems; reactions are grouped by the subsystem or pathway that their identifiers have in BiGG, VMH, KEGG or MetaCyc, so a group may be only a fragment of its pathway.
The model names genes by KEGG entries, such as ser:SERP1309. These are probably homologs, not this organism's own genes.

1. D-Arginine:2-oxoglutarate aminotransferase, EC 2.6.1.21
   D-Arginine + 2-Oxo acid <=> 2-Oxo-5-guanidinopentanoate + D-Amino acid  (cytosol)
   Genes: ser:SERP1309

2. D-Ornithine:2-oxoglutarate aminotransferase, EC 2.6.1.21
   D-Ornithine + 2-Oxo acid <=> 2-Oxo-5-aminovalerate + D-Amino acid  (cytosol)
   Genes: ser:SERP1309

3. Ornithine Racemase, EC 5.1.1.10, 5.1.1.12, 5.1.1.9
   Ornithine <=> D-Ornithine  (cytosol)
   Genes: ser:SERP1778